One subsystem of AGORA2 Escherichia coli KTE79, a genome-scale metabolic model of Escherichia coli KTE79, version 2.01: 3 reactions and 1 gene.

reaction | equation | compartment | EC | gene rule | PMID
3-fluorocyclohexadiene-cis,cis-1,2-diol-1-carboxylate:NAD+oxidoreductase (decarboxylating) | 3-Fluorocyclohexadiene-cis,cis-1,2-diol-1-carboxylate + NAD+ -> 3-Fluorocatechol + CO2 + NADH | cytosol | - | WP_001589862.1 | -
4-fluorocyclohexadiene-cis,cis-1,2-diol-1-carboxylate:NAD+oxidoreductase (decarboxylating) | 4-Fluorocyclohexadiene-cis,cis-1,2-diol-1-carboxylate + NAD+ <-> 4-Fluorocatechol + CO2 + NADH | cytosol | - | WP_001589862.1 | -
5-Fluorocyclohexadiene-cis,cis-1,2-diol-1-carboxylate:NAD+oxidoreductase (decarboxylating) | 5-Fluorocyclohexadiene-cis,cis-1,2-diol-1-carboxylate + NAD+ <-> 4-Fluorocatechol + CO2 + NADH | cytosol | - | WP_001589862.1 | -

Subsystem: Fluorobenzoate degradation